Path2Models BMID000000140392: Valine, leucine and isoleucine degradation
Organism: Desulfomicrobium baculatum (strain DSM 4028 / VKM B-1378)
11 reactions and 16 genes.
The model assigns no subsystems; reactions are grouped by the KEGG pathway of their KEGG reaction, so a group may be only a fragment of its pathway. Arrows are two-way because the pipeline did not curate directions.

- H2O + L-isoleucine zwitterion + dioxygen <-> NH4(+) + hydrogen peroxide + (S)-3-methyl-2-oxovalerate in the intracellular. L-Isoleucine:oxygen oxidoreductase (deaminating) (EC 1.4.3.2), encoded by Dbac_0193 or Dbac_1756. KEGG R02197.
- 2-oxoglutarate + L-isoleucine zwitterion <-> (S)-3-methyl-2-oxovalerate + L-glutamate in the intracellular. L-Isoleucine:2-oxoglutarate aminotransferase (EC 2.6.1.42, 2.6.1.67), encoded by Dbac_0193 or Dbac_1756 or MetaCyc_GI50_187_MONOMER or MetaCyc_GI50_197_MONOMER. KEGG R02199.
- 2 H(+) + (S)-3-methyl-2-oxovalerate + Thiamine diphosphate <-> CO(2) + 2-Methyl-1-hydroxybutyl-TPP in the intracellular. R07603 (EC 1.2.4.4), encoded by Dbac_0562. KEGG R07603.
- H(+) + [Dihydrolipoyllysine-residue (2-methylpropanoyl)transferase] S-(2-methylbutanoyl)dihydrolipoyllysine + Thiamine diphosphate <-> 2-Methyl-1-hydroxybutyl-TPP + Enzyme N6-(lipoyl)lysine in the intracellular. R07604 (EC 1.2.4.4), encoded by Dbac_0562. KEGG R07604.
- H(+) + NADH(2-) + Enzyme N6-(lipoyl)lysine <-> dihydrolipoylprotein + NAD(+) in the intracellular. enzyme N6-(dihydrolipoyl)lysine:NAD+ oxidoreductase (EC 1.8.1.4), encoded by Dbac_0562 or Dbac_0087 or Dbac_0088 or Dbac_0089 or Dbac_0090 or Dbac_0188 or Dbac_0189 or Dbac_2720 or Dbac_2721 or Dbac_2722 or Dbac_2723. KEGG R07618.
- dihydrolipoylprotein + 2-methylbutanoyl-CoA <-> CoA + [Dihydrolipoyllysine-residue (2-methylpropanoyl)transferase] S-(2-methylbutanoyl)dihydrolipoyllysine in the intracellular. (S)-2-methylbutanoyl-CoA:enzyme N6-(dihydrolipoyl)lysine S-(2-methylbutanoyl)transferase (EC 2.3.1.168), encoded by Dbac_0562. KEGG R03174.
- H(+) + NADH(2-) + NH4(+) + 4-methyl-2-oxopentanoate <-> L-leucine zwitterion + H2O + NAD(+) in the intracellular. L-leucine:NAD+ oxidoreductase (deaminating) (EC 1.4.1.9), encoded by Dbac_0193 or Dbac_1756. KEGG R01088.
- 4-methyl-2-oxopentanoate + L-glutamate <-> L-leucine zwitterion + 2-oxoglutarate in the intracellular. L-Leucine:2-oxoglutarate aminotransferase (EC 2.6.1.42, 2.6.1.6, 2.6.1.67), encoded by Dbac_0193 or Dbac_1756 or MetaCyc_GI50_187_MONOMER or MetaCyc_GI50_197_MONOMER. KEGG R01090.
- 3-methyl-2-oxobutanoate + L-glutamate <-> L-valine zwitterion + 2-oxoglutarate in the intracellular. L-Valine:2-oxoglutarate aminotransferase (EC 2.6.1.42, 2.6.1.6), encoded by Dbac_0193 or Dbac_1756 or MetaCyc_GI50_187_MONOMER or MetaCyc_GI50_197_MONOMER. KEGG R01214.
- 2-oxoglutarate + (S)-3-aminoisobutyric acid zwitterion <-> L-glutamate + (S)-methylmalonate semialdehyde in the intracellular. L-3-amino-isobutanoate:2-oxoglutarate aminotransferase (EC 2.6.1.22), encoded by Dbac_2000. KEGG R04188.
- H(+) + NADH(2-) + NH4(+) + 3-methyl-2-oxobutanoate <-> L-valine zwitterion + H2O + NAD(+) in the intracellular. L-Valine:NAD+ oxidoreductase(deaminating) (EC 1.4.1.23, 1.4.1.9), encoded by Dbac_0193 or Dbac_1756. KEGG R01434.